AGORA2 Aeromonas veronii AMC35: Propanoate metabolism
Organism: Aeromonas veronii AMC35
14 reactions and 37 genes.

1. Acetoacetyl Coenzyme A:Acetate Coa-Transferase, EC 6.2.1.16
   Acetoacetate + ATP + CoA -> Acetoacetyl-CoA + AMP + Diphosphate  (cytosol)
   Genes: (WP_005357369.1 or HMPREF1170_RS02775) or ((WP_005358066.1 or WP_005362310.1 or WP_013723739.1 or HMPREF1170_RS14265 or HMPREF1170_RS12875 or HMPREF1170_RS05345 or HMPREF1170_RS17795) and unknown gene)

2. ATP:branched-chain-fatty-acid 1-phosphotransferase
   ATP + H+ + Isobutyrate, 2-Methylpropanoate <-> 2-Methylpropanoyl phosphate + ADP  (cytosol)
   Genes: FOB40_RS16965

3. (S)-Methylmalonyl-CoA hydrolase
   H2O + (S)-methylmalonyl-CoA(5-) <-> Methylmalonate + CoA + H+  (cytosol)
   Genes: HMPREF1170_RS09750

4. 3-Oxopropanoate:NADP+ oxidoreductase (decarboxylating, CoA-acetylating)
   CoA + 3-oxopropanoate + NADP+ <-> H+ + Malonyl-CoA + NADPH  (cytosol)
   Genes: HMPREF1170_RS14730 or HMPREF1170_RS11880 or WP_005360250.1 or WP_005344937.1

5. Malonyl CoA pyruvate carboxytransferase
   Malonyl-CoA + Pyruvate <-> Acetyl-CoA + Oxaloacetate  (cytosol)
   Genes: HMPREF1170_RS03495 or pyrB

6. 2-Methylcitrate Synthase, EC 2.3.3.5
   H2O + Oxaloacetate + Propanoyl-CoA -> 2-methylcitrate(3-) + CoA + H+  (cytosol)
   Genes: HMPREF1170_RS12385 or HMPREF1170_RS09500

7. 2-methylcitrate dehydratase, EC 4.2.1.79
   2-methylcitrate(3-) -> (Z)-but-2-ene-1,2,3-tricarboxylate + H2O  (cytosol)
   Genes: HMPREF1170_RS12390 or WP_005360479.1

8. 2-Methylisocitrate Dehydratase, EC 4.2.1.99
   (Z)-but-2-ene-1,2,3-tricarboxylate + H2O <-> (2S,3R)-3-hydroxybutane-1,2,3-tricarboxylate  (cytosol)
   Genes: HMPREF1170_RS00390

9. methylisocitrate lyase, EC 4.1.3.30
   (2S,3R)-3-hydroxybutane-1,2,3-tricarboxylate <-> Pyruvate + Succinate  (cytosol)
   Genes: WP_005360474.1 or HMPREF1170_RS12380

10. S 2 Methyl 3 oxopropanoyl CoA pyruvate carboxyltransferase
   (S)-methylmalonyl-CoA(5-) + Pyruvate <-> Oxaloacetate + Propanoyl-CoA  (cytosol)
   Genes: pyrB or HMPREF1170_RS03495

11. Phosphate acetyltransferase, EC 2.3.1.8
   phosphate + Propanoyl-CoA -> CoA + Propanoyl phosphate  (cytosol)
   Genes: pta or HMPREF1170_RS05760

12. Propionate kinase, EC 2.7.2.1
   ADP + Propanoyl phosphate <-> ATP + Propionate  (cytosol)
   Genes: WP_005335525.1 or HMPREF1170_RS18995 or HMPREF1170_RS05765 or HMPREF1170_RS16775 or WP_005349210.1

13. Acetate Coenzyme A Ligase (ADP-Forming), EC 6.2.1.13
   ATP + CoA + Propionate -> ADP + phosphate + Propanoyl-CoA  (cytosol)
   Genes: (HMPREF1170_RS06315 or WP_005358416.1) and unknown gene

14. 2-Oxobutanoate formate lyase, EC 2.3.1.54
   2-Oxobutanoate + CoA -> Formate + Propanoyl-CoA  (cytosol)
   Genes: HMPREF1170_RS16770 or HMPREF1170_RS17430 or HMPREF1170_RS14180 or HMPREF1170_RS09300